One subsystem of AGORA2 Streptococcus agalactiae BSU174, a genome-scale metabolic model of Streptococcus agalactiae BSU174, version 2.01: 10 reactions and 18 genes.

1. 2-Hydroxybutyrate:NAD+ Oxidoreductase, EC 1.1.1.27
   2-Hydroxybutyrate + NAD+ ⇌ 2-Oxobutanoate + H+ + NADH  (cytosol)
   Genes: WP_000197055.1 or SAG0107_RS110730 or SAG0107_RS120315 or QOR44_RS04470

2. 2-Oxobutanoate formate lyase, EC 2.3.1.54
   2-Oxobutanoate + CoA → Formate + Propanoyl-CoA  (cytosol)
   Genes: SAG0107_RS112355 or SAG0107_RS113240

3. Propanoyl-CoA:acetyl-CoA C-acyltransferase
   choloyl-CoA(4-) + Propanoyl-CoA ⇌ 3alpha,7alpha,12alpha-trihydroxy-24-oxo-5beta-cholestan-26-oyl-CoA(4-) + CoA  (cytosol)
   Genes: WP_000136503.1

4. Phosphate acetyltransferase, EC 2.3.1.8
   phosphate + Propanoyl-CoA → CoA + Propanoyl phosphate  (cytosol)
   Genes: WP_032457659.1 or SAG0107_RS117520

5. Propionate kinase, EC 2.7.2.1
   ADP + Propanoyl phosphate ⇌ ATP + Propionate  (cytosol)
   Genes: SAG0107_RS116230 or WP_000047534.1

6. S 2 Methyl 3 oxopropanoyl CoA pyruvate carboxyltransferase
   (S)-methylmalonyl-CoA(5-) + Pyruvate ⇌ Oxaloacetate + Propanoyl-CoA  (cytosol)
   Genes: WP_001016473.1 or SAG0107_RS118910

7. Malonyl CoA pyruvate carboxytransferase
   Malonyl-CoA + Pyruvate ⇌ Acetyl-CoA + Oxaloacetate  (cytosol)
   Genes: SAG0107_RS118910 or WP_001016473.1

8. Acetoacetyl Coenzyme A:Acetate Coa-Transferase, EC 6.2.1.16
   Acetoacetate + ATP + CoA → Acetoacetyl-CoA + AMP + Diphosphate  (cytosol)
   Genes: (SAG0107_RS115945 or WP_000894051.1) and unknown gene

9. ATP:branched-chain-fatty-acid 1-phosphotransferase
   ATP + H+ + Isobutyrate, 2-Methylpropanoate ⇌ 2-Methylpropanoyl phosphate + ADP  (cytosol)
   Genes: QOR44_RS01920

10. 3-Oxopropanoate:NADP+ oxidoreductase (decarboxylating, CoA-acetylating)
   CoA + 3-oxopropanoate + NADP+ ⇌ H+ + Malonyl-CoA + NADPH  (cytosol)
   Genes: SAG0107_RS118945 or WP_000542442.1

Subsystem: Propanoate metabolism